One subsystem of Generic genome-scale metabolic model of Homo sapiens (saracardoso/Metabolic_Models), a genome-scale metabolic model of Homo sapiens: 12 reactions.

1. Binding of Betaglucans with Glycocholate
   glycocholate + Beta-Glucans => Beta Glucan-Glycocholate Complex  (extracellular)
   Evidence: PMID 17251929

2. Binding of Betaglucans with Taurocholate
   taurocholate + Beta-Glucans => Beta Glucan-Taurocholic Acid Complex  (extracellular)
   Evidence: PMID 17251929

3. Binding of Betaglucans with Taurodeoxycholate
   Beta-Glucans + taurodeoxycholate => Beta Glucan-Taurodeoxycholic Acid Complex  (extracellular)
   Evidence: PMID 17251929

4. Binding of Guar Gums with Deoxyxholic Acid
   3alpha,12alpha-dihydroxy-5beta-cholanate + Gums => Guar Gum-Deoxyxholic Acid Complex  (extracellular)
   Evidence: PMID 21611850, 7825524

5. Binding of Guar Gums with Glycocholate
   glycocholate + Gums => Guar Gum-Glycocholate Complex  (extracellular)
   Evidence: PMID 21611850, 7825524

6. Binding of Guar Gums with Taurocholate
   taurocholate + Gums => Guar Gum-Taurocholic Acid Complex  (extracellular)
   Evidence: PMID 21611850, 7825524

7. Binding of Pectins with Deoxycholic Acid
   H+ + 3alpha,12alpha-dihydroxy-5beta-cholanate + Pectin => Pectin-Deoxycholic Acid Complex  (extracellular)
   Evidence: PMID 16925468, 12537466, 9808647

8. Binding of Pectins with Glycocholate
   glycocholate + H+ + Pectin => Pectin-Glycocholate Complex  (extracellular)
   Evidence: PMID 16925468, 12537466, 9808647

9. Binding of Pectins with Taurocholate
   H+ + taurocholate + Pectin => Pectin-Taurocholic Acid Complex  (extracellular)
   Evidence: PMID 16925468, 12537466, 9808647

10. Binding of Psyllium with Glycocholate
   glycocholate + Psyllium => Psillium-Glycocholic Acid Complex  (extracellular)

11. Binding of Psyllium with Taurocholate
   taurocholate + Psyllium => Psyllium-Taurocholic Acid Complex  (extracellular)

12. Binding of Psyllium with Taurodeoxycholate
   taurodeoxycholate + Psyllium => Psyllium-Taurodeoxycholic Acid Complex  (extracellular)

Subsystem: Dietary fiber binding